Triacylglycerol Degradation TG(18:3(6Z,9Z,12Z)/18:3(9Z,12Z,15Z)/20:0) (SMP0013267, PW014131)

Organism: Arabidopsis thaliana
Category: Metabolite Pathway / Metabolic

Reactions and transport
1. Water + TG(18:3(6Z,9Z,12Z)/18:3(9Z,12Z,15Z)/20:0) => Arachidic acid + Hydrogen Ion + DG(18:3(6Z,9Z,12Z)/18:3(9Z,12Z,15Z)/0:0); enzyme: triacylglycerol lipase (SDP1); EC 3.1.1.3
2. Water + DG(18:3(6Z,9Z,12Z)/18:3(9Z,12Z,15Z)/0:0) => Gamma-Linolenic acid + MG(0:0/18:3(9Z,12Z,15Z)/0:0) + Hydrogen Ion; enzyme: diglyceride lipase (?); EC 3.1.1.34/3.1.1.79
3. MG(0:0/18:3(9Z,12Z,15Z)/0:0) => MG(18:3(9Z,12Z,15Z)/0:0/0:0); spontaneous
4. Water + MG(18:3(9Z,12Z,15Z)/0:0/0:0) => Glycerol + Alpha-Linolenic acid + Hydrogen Ion; enzyme: acylhydrolase (DSEL); EC 3.1.1.23
5. Glycerol + Adenosine triphosphate <=> Adenosine diphosphate + Hydrogen Ion + Glycerol 3-phosphate; enzyme: glycerol kinase (NHO1); EC 2.7.1.30
6. Transport: Glycerol 3-phosphate [Cytosol] => Glycerol 3-phosphate [Mitochondrial Inner Membrane]; transporter: glycerol 3-phosphate transporter (?)
7. Glycerol 3-phosphate + an electron-transfer quinone => Glycerone phosphate + electron-transfer quinol; enzyme: glycerol-3-phosphate dehydrogenase (SDP6); EC 1.1.5.3

Linked pathways
diacylglycerol and triacylglycerol biosynthesis via TG(18:3(6Z,9Z,12Z)/18:3(9Z,12Z,15Z)/20:0)

Proteins
glycerol kinase (NHO1, Q9M8L4); acylhydrolase (DSEL, O49523); glycerol 3-phosphate transporter (?, Z0Z000); glycerol-3-phosphate dehydrogenase (SDP6, Q9SS48); diglyceride lipase (?, Z0Z000); triacylglycerol lipase (SDP1, Q9LZA6)

Metabolites
Adenosine diphosphate; Adenosine triphosphate; Alpha-Linolenic acid; Arachidic acid; DG(18:3(6Z,9Z,12Z)/18:3(9Z,12Z,15Z)/0:0); Gamma-Linolenic acid; Glycerol; Glycerol 3-phosphate; Glycerone phosphate; Hydrogen Ion; MG(0:0/18:3(9Z,12Z,15Z)/0:0); MG(18:3(9Z,12Z,15Z)/0:0/0:0); TG(18:3(6Z,9Z,12Z)/18:3(9Z,12Z,15Z)/20:0); Water; an electron-transfer quinone; electron-transfer quinol

Description
In higher plants, the primary seed storage reserve is triacylglycerol rather than carbohydrates. Thus, triacylglycerol degradation is an important pathway from which plants obtain energy for growth. First, triacylglycerol lipase, an enzyme localized to the oil body (storage vacuole) membrane, catalyzes the conversion of a triglyceride into a 1,2-diglyceride. Second, the predicted enzyme diglyceride lipase (coloured orange in the image) is theorized to catalyze the conversion of a 1,2-diglyceride iinto a 2-acylglycerol. Third, a 2-acylglycerol is spontaneously converted into a 1-monoglyceride. Fourth, acylhydrolase catalyzes the conversion of a 1-monoglyceride into glycerol. Fifth, glycerol kinase catalyzes the conversion of glycerol into glycerol 3-phosphate. Sixth, glycerol-3-phosphate dehydrogenase (coloured dark green in the image), localized to the mitochondrial inner membrane, catalyzes the conversion of glycerol 3-phosphate into glycerone phosphate.

References
PMID 22303259, PMID 21477884, PMID 14756771, PMID 12586344, PMID 11130712, PMID 27862469, PMID 11130713